Pathway: Metabolic pathways - Crinalium epipsammum (part 3 of 6)
KEGG pathway cep01100
Organism: Crinalium epipsammum (Prokaryotes > Bacteria > Cyanobacteriota > Crinalium)
Derived from the reference map by orthology, which does not show that the pathway is active here.

[Proline degradation, proline => glutamate (module M00970, complete in this genome)]
2) (S)-1-Pyrroline-5-carboxylate <=> L-Glutamate 5-semialdehyde. L-Glutamate 5-semialdehyde <=> (S)-1-Pyrroline-5-carboxylate + H2O (R03314). Non-enzymatic.
3) L-Glutamate 5-semialdehyde <=> L-Glutamate. L-Glutamate 5-semialdehyde + NADP+ + H2O <=> L-Glutamate + NADPH + H+ (R13148, EC 1.2.1.88). Catalysed by RHH-type transcriptional regulator, proline utilization regulon repressor / proline dehydrogenase / delta 1-pyrroline-5-carboxylate dehydrogenase: Cri9333_2906.

[GDP-L-Fuc biosynthesis, GDP-Man => GDP-L-Fuc (module M01016, complete in this genome)]
1) GDP-mannose <=> GDP-4-dehydro-6-deoxy-D-mannose. GDP-mannose <=> GDP-4-dehydro-6-deoxy-D-mannose + H2O (R00888, EC 4.2.1.47). Catalysed by GDPmannose 4,6-dehydratase: Cri9333_0120.
2) GDP-4-dehydro-6-deoxy-D-mannose <=> GDP-L-fucose. GDP-L-fucose + NADP+ <=> GDP-4-dehydro-6-deoxy-D-mannose + NADPH + H+ (R05692, EC 1.1.1.271). Catalysed by GDP-L-fucose synthase: Cri9333_0121.

[UDP-GlcA/GalA biosynthesis, UDP-Glc => UDP-GlcA => UDP-GalA (module M00999, complete in this genome)]
1) UDP-glucose <=> UDP-glucuronate. UDP-glucose + H2O + 2 NAD+ <=> UDP-glucuronate + 2 NADH + 2 H+ (R00286, EC 1.1.1.22). Catalysed by UDPglucose 6-dehydrogenase: Cri9333_0988.
2) UDP-glucuronate <=> UDP-D-galacturonate (R01385, EC 5.1.3.6). Catalysed by UDP-glucuronate 4-epimerase: Cri9333_3498.

[UDP-Galf biosynthesis, UDP-Glc => UDP-Galf (module M01004, complete in this genome)]
1) UDP-glucose <=> UDP-alpha-D-galactose (R00291, EC 5.1.3.2). Catalysed by UDP-glucose 4-epimerase: Cri9333_2775, Cri9333_3042, Cri9333_3540.
2) UDP-alpha-D-galactose <=> UDP-alpha-D-galactofuranose (R00505, EC 5.4.99.9). Catalysed by UDP-galactopyranose mutase: Cri9333_3538.

[Cobalamin biosynthesis, anaerobic, uroporphyrinogen III => sirohydrochlorin => cobyrinate a,c-diamide (module M00924, partly present)]
1) Uroporphyrinogen III <=> Precorrin 2. 2 S-Adenosyl-L-methionine + Uroporphyrinogen III <=> 2 S-Adenosyl-L-homocysteine + Precorrin 2 (R03194, EC 2.1.1.107). Catalysed by uroporphyrin-III C-methyltransferase: Cri9333_1621, Cri9333_4319.
2) Precorrin 2 <=> Sirohydrochlorin. Reaction R03947. No gene is listed for this step.
3) Sirohydrochlorin <=> Cobalt-sirohydrochlorin. Sirohydrochlorin + Cobalt ion <=> Cobalt-sirohydrochlorin + 2 H+ (R05807, EC 4.99.1.3). Catalysed by sirohydrochlorin cobaltochelatase: Cri9333_0102.
4) Cobalt-sirohydrochlorin <=> Cobalt-factor III. Cobalt-sirohydrochlorin + S-Adenosyl-L-methionine <=> Cobalt-factor III + S-Adenosyl-L-homocysteine (R05808, EC 2.1.1.151). Catalysed by precorrin-2/cobalt-factor-2 C20-methyltransferase: Cri9333_3972.
5) Cobalt-factor III <=> Cobalt-precorrin 4. S-Adenosyl-L-methionine + Cobalt-factor III + Reduced acceptor <=> S-Adenosyl-L-homocysteine + Cobalt-precorrin 4 + Acceptor (R11580, EC 2.1.1.272). Catalysed by cobalt-precorrin 5A hydrolase / cobalt-factor III methyltransferase / precorrin-3B C17-methyltransferase: Cri9333_4214.
6) Cobalt-precorrin 4 <=> Cobalt-precorrin 5A. Cobalt-precorrin 4 + S-Adenosyl-L-methionine <=> Cobalt-precorrin 5A + S-Adenosyl-L-homocysteine (R05810, EC 2.1.1.271). Catalysed by precorrin-4/cobalt-precorrin-4 C11-methyltransferase: Cri9333_4518.
7) Cobalt-precorrin 5A <=> Cobalt-precorrin 5B. Cobalt-precorrin 5A + H2O <=> Cobalt-precorrin 5B + Acetaldehyde (R07772, EC 3.7.1.12). Catalysed by cobalt-precorrin 5A hydrolase / cobalt-factor III methyltransferase / precorrin-3B C17-methyltransferase: Cri9333_4214.
8) Cobalt-precorrin 5B <=> Cobalt-precorrin 6. Cobalt-precorrin 5B + S-Adenosyl-L-methionine <=> Cobalt-precorrin 6 + S-Adenosyl-L-homocysteine (R07773, EC 2.1.1.195). Catalysed by cobalt-precorrin-5B (C1)-methyltransferase: Cri9333_2921.
9) Cobalt-precorrin 6 <=> Cobalt-dihydro-precorrin 6. Cobalt-precorrin 6 + NADH + H+ <=> Cobalt-dihydro-precorrin 6 + NAD+ (R05812, EC 1.3.1.106). Catalysed by precorrin-6A/cobalt-precorrin-6A reductase: Cri9333_3793.
10) Cobalt-dihydro-precorrin 6 <=> Cobalt-precorrin 7. Cobalt-dihydro-precorrin 6 + S-Adenosyl-L-methionine <=> Cobalt-precorrin 7 + S-Adenosyl-L-homocysteine + CO2 (R07774, EC 2.1.1.196). Catalysed by precorrin-6B C5,15-methyltransferase / cobalt-precorrin-6B C5,C15-methyltransferase: Cri9333_2469; cobalt-precorrin-6B (C15)-methyltransferase: Cri9333_4150.
11) Cobalt-precorrin 7 <=> Cobalt-precorrin 8. Cobalt-precorrin 7 + S-Adenosyl-L-methionine <=> Cobalt-precorrin 8 + S-Adenosyl-L-homocysteine (R07775, EC 2.1.1.289). Catalysed by precorrin-6B C5,15-methyltransferase / cobalt-precorrin-6B C5,C15-methyltransferase: Cri9333_2469.
12) Cobalt-precorrin 8 <=> Cobyrinate (R05814, EC 5.4.99.60). Catalysed by precorrin-8X/cobalt-precorrin-8 methylmutase: Cri9333_1753, Cri9333_2468.
13) Cobyrinate <=> Cob(II)yrinate a,c diamide. Cobyrinate + 2 L-Glutamine + 2 ATP + 2 H2O <=> Cob(II)yrinate a,c diamide + 2 L-Glutamate + 2 ADP + 2 Orthophosphate (R05815, EC 6.3.5.11). Catalysed by cobyrinic acid a,c-diamide synthase: Cri9333_3603.

[Tocopherol/tocotorienol biosynthesis, homogentisate + phytyl/geranylgeranyl-PP => tocopherol/tocotorienol (module M00112, partly present)]
1) Phytyl diphosphate + Homogentisate <=> 2-Methyl-6-phytylquinol. Phytyl diphosphate + Homogentisate <=> 2-Methyl-6-phytylquinol + Diphosphate + CO2 (R07500, EC 2.5.1.115). Catalysed by homogentisate phytyltransferase / homogentisate geranylgeranyltransferase: Cri9333_1618.
2) 2-Methyl-6-phytylquinol <=> 2,3-Dimethyl-5-phytylquinol. Reaction R07501. No gene is listed for this step.
3) 2,3-Dimethyl-5-phytylquinol <=> gamma-Tocopherol (R07502, EC 5.5.1.24). Catalysed by tocopherol cyclase: Cri9333_2174.
4) gamma-Tocopherol <=> alpha-Tocopherol. S-Adenosyl-L-methionine + gamma-Tocopherol <=> S-Adenosyl-L-homocysteine + alpha-Tocopherol (R07236, EC 2.1.1.95). Catalysed by tocopherol O-methyltransferase: Cri9333_1617.
5) From the product of step 1: 2-Methyl-6-phytylquinol <=> delta-Tocopherol (R07503, EC 5.5.1.24). Catalysed by tocopherol cyclase: Cri9333_2174.
6) delta-Tocopherol <=> beta-Tocopherol. delta-Tocopherol + S-Adenosyl-L-methionine <=> beta-Tocopherol + S-Adenosyl-L-homocysteine (R07504, EC 2.1.1.95). Catalysed by tocopherol O-methyltransferase: Cri9333_1617.
7) From the substrate of step 1: Geranylgeranyl diphosphate + Homogentisate <=> 6-Geranylgeranyl-2-methylbenzene-1,4-diol. Geranylgeranyl diphosphate + Homogentisate <=> Diphosphate + 6-Geranylgeranyl-2-methylbenzene-1,4-diol + CO2 (R10708, EC 2.5.1.116). Catalysed by homogentisate phytyltransferase / homogentisate geranylgeranyltransferase: Cri9333_1618.
8) 6-Geranylgeranyl-2-methylbenzene-1,4-diol <=> 6-Geranylgeranyl-2,3-dimethylbenzene-1,4-diol. Reaction R10710. No gene is listed for this step.
9) 6-Geranylgeranyl-2,3-dimethylbenzene-1,4-diol <=> gamma-Tocotrienol. gamma-Tocotrienol <=> 6-Geranylgeranyl-2,3-dimethylbenzene-1,4-diol (R10624, EC 5.5.1.24). Catalysed by tocopherol cyclase: Cri9333_2174.
10) gamma-Tocotrienol <=> alpha-Tocotrienol. S-Adenosyl-L-methionine + gamma-Tocotrienol <=> S-Adenosyl-L-homocysteine + alpha-Tocotrienol (R10491, EC 2.1.1.95). Catalysed by tocopherol O-methyltransferase: Cri9333_1617.
11) From the product of step 7: 6-Geranylgeranyl-2-methylbenzene-1,4-diol <=> delta-Tocotrienol. delta-Tocotrienol <=> 6-Geranylgeranyl-2-methylbenzene-1,4-diol (R10623, EC 5.5.1.24). Catalysed by tocopherol cyclase: Cri9333_2174.
12) delta-Tocotrienol <=> beta-Tocotrienol. S-Adenosyl-L-methionine + delta-Tocotrienol <=> S-Adenosyl-L-homocysteine + beta-Tocotrienol (R10492, EC 2.1.1.95). Catalysed by tocopherol O-methyltransferase: Cri9333_1617.

[Citrate cycle (TCA cycle, Krebs cycle) (module M00009, partly present)]
1) Acetyl-CoA + Oxaloacetate <=> Citrate. Reaction R00351 (Cri9333_3518), as in step 1 of module M00010.
2) Citrate <=> Isocitrate. Reaction R01325 (Cri9333_4659), as in step 2 of module M00010. Then: Reaction R01900 (Cri9333_4659), as in step 2 of module M00010. Alternatively: Reaction R01324 (Cri9333_4659), as in step 2 of module M00010.
3) Isocitrate <=> 2-Oxoglutarate. Reaction R01899 (Cri9333_3205), as in step 3 of module M00010. Then: Reaction R00268 (Cri9333_3205), as in step 3 of module M00010. Alternatively: Reaction R00267 (Cri9333_3205), as in step 3 of module M00010.
4) 2-Oxoglutarate + Enzyme N6-(lipoyl)lysine => [Dihydrolipoyllysine-residue succinyltransferase] S-succinyldihydrolipoyllysine. Reaction R00621 then R03316 or R01700. No gene is listed for this step.
5) [Dihydrolipoyllysine-residue succinyltransferase] S-succinyldihydrolipoyllysine => Succinyl-CoA + Enzyme N6-(dihydrolipoyl)lysine. Reaction R02570. No gene is listed for this step.
6) Enzyme N6-(dihydrolipoyl)lysine <=> Enzyme N6-(lipoyl)lysine. Enzyme N6-(dihydrolipoyl)lysine + NAD+ <=> Enzyme N6-(lipoyl)lysine + NADH + H+ (R07618, EC 1.8.1.4). Catalysed by dihydrolipoyl dehydrogenase: Cri9333_3573.
7) Succinyl-CoA <=> Succinate. ATP + Succinate + CoA <=> ADP + Orthophosphate + Succinyl-CoA (R00405, EC 6.2.1.5). Catalysed by succinyl-CoA synthetase alpha subunit: Cri9333_1785; succinyl-CoA synthetase beta subunit: Cri9333_1786.
8) Succinate <=> Fumarate. Quinone + Succinate <=> Hydroquinone + Fumarate (R02164, EC 1.3.5.1). Catalysed by succinate dehydrogenase iron-sulfur subunit: Cri9333_2473; succinate dehydrogenase cytochrome b subunit: Cri9333_1769.
9) Fumarate <=> (S)-Malate. Reaction R01082. No gene is listed for this step.
10) (S)-Malate <=> Oxaloacetate. Reaction R00342 or R00361. No gene is listed for this step.

[Tetrahydrofolate biosynthesis, GTP => THF (module M00126, partly present)]
1) GTP <=> Formamidopyrimidine nucleoside triphosphate. Reaction R00428 (Cri9333_4412), as in step 1 of module M00988.
2) Formamidopyrimidine nucleoside triphosphate <=> 2,5-Diaminopyrimidine nucleoside triphosphate. Reaction R05046 (Cri9333_4412), as in step 2 of module M00988.
3) 2,5-Diaminopyrimidine nucleoside triphosphate <=> 2,5-Diamino-6-(5'-triphosphoryl-3',4'-trihydroxy-2'-oxopentyl)-amino-4-oxopyrimidine. Reaction R05048 (Cri9333_4412), as in step 3 of module M00988.
4) 2,5-Diamino-6-(5'-triphosphoryl-3',4'-trihydroxy-2'-oxopentyl)-amino-4-oxopyrimidine <=> 7,8-Dihydroneopterin 3'-triphosphate. Reaction R04639 (Cri9333_4412), as in step 4 of module M00988.
5) 7,8-Dihydroneopterin 3'-triphosphate <=> Dihydroneopterin phosphate. Reaction R04638. No gene is listed for this step.
6) Dihydroneopterin phosphate <=> 7,8-Dihydroneopterin. Reaction R04621. No gene is listed for this step.
7) 7,8-Dihydroneopterin <=> 6-(Hydroxymethyl)-7,8-dihydropterin. 7,8-Dihydroneopterin <=> Glycolaldehyde + 6-(Hydroxymethyl)-7,8-dihydropterin (R03504, EC 4.1.2.25). Catalysed by 7,8-dihydroneopterin aldolase/epimerase/oxygenase: Cri9333_1109.
8) 6-(Hydroxymethyl)-7,8-dihydropterin <=> 6-Hydroxymethyl-7,8-dihydropterin diphosphate. ATP + 6-(Hydroxymethyl)-7,8-dihydropterin <=> AMP + 6-Hydroxymethyl-7,8-dihydropterin diphosphate (R03503, EC 2.7.6.3). Catalysed by 2-amino-4-hydroxy-6-hydroxymethyldihydropteridine diphosphokinase: Cri9333_3030.
9) From the product of step 7: 6-(Hydroxymethyl)-7,8-dihydropterin <=> Dihydropteroate. 6-(Hydroxymethyl)-7,8-dihydropterin + 4-Aminobenzoate <=> Dihydropteroate + H2O (R03066, EC 2.5.1.15). Catalysed by dihydropteroate synthase: Cri9333_4394.
10) From the product of step 8: 6-Hydroxymethyl-7,8-dihydropterin diphosphate <=> Dihydropteroate. 6-Hydroxymethyl-7,8-dihydropterin diphosphate + 4-Aminobenzoate <=> Diphosphate + Dihydropteroate (R03067, EC 2.5.1.15). Catalysed by dihydropteroate synthase: Cri9333_4394.
11) Dihydropteroate <=> Dihydrofolate. ATP + Dihydropteroate + L-Glutamate <=> ADP + Orthophosphate + Dihydrofolate (R02237, EC 6.3.2.12, 6.3.2.17). Catalysed by dihydrofolate synthase / folylpolyglutamate synthase: Cri9333_4648.
12) Dihydrofolate <=> Tetrahydrofolate. Reaction R00936 or R00939. No gene is listed for this step.

[Histidine biosynthesis, PRPP => histidine (module M00026, partly present)]
1) 5-Phospho-alpha-D-ribose 1-diphosphate <=> 1-(5-Phospho-D-ribosyl)-ATP. 1-(5-Phospho-D-ribosyl)-ATP + Diphosphate <=> ATP + 5-Phospho-alpha-D-ribose 1-diphosphate (R01071, EC 2.4.2.17). Catalysed by ATP phosphoribosyltransferase: Cri9333_1860; ATP phosphoribosyltransferase regulatory subunit: Cri9333_4034.
2) 1-(5-Phospho-D-ribosyl)-ATP <=> Phosphoribosyl-AMP. 1-(5-Phospho-D-ribosyl)-ATP + H2O <=> Phosphoribosyl-AMP + Diphosphate (R04035, EC 3.6.1.31). Catalysed by phosphoribosyl-AMP cyclohydrolase / phosphoribosyl-ATP pyrophosphohydrolase: Cri9333_2100.
3) Phosphoribosyl-AMP <=> 5-(5-Phospho-D-ribosylaminoformimino)-1-(5-phosphoribosyl)-imidazole-4-carboxamide. Phosphoribosyl-AMP + H2O <=> 5-(5-Phospho-D-ribosylaminoformimino)-1-(5-phosphoribosyl)-imidazole-4-carboxamide (R04037, EC 3.5.4.19). Catalysed by phosphoribosyl-AMP cyclohydrolase / phosphoribosyl-ATP pyrophosphohydrolase: Cri9333_2100.
4) 5-(5-Phospho-D-ribosylaminoformimino)-1-(5-phosphoribosyl)-imidazole-4-carboxamide <=> N-(5'-Phospho-D-1'-ribulosylformimino)-5-amino-1-(5''-phospho-D-ribosyl)-4-imidazolecarboxamide (R04640, EC 5.3.1.16). Catalysed by phosphoribosylformimino-5-aminoimidazole carboxamide ribotide isomerase: Cri9333_2020.
5) N-(5'-Phospho-D-1'-ribulosylformimino)-5-amino-1-(5''-phospho-D-ribosyl)-4-imidazolecarboxamide <=> D-erythro-1-(Imidazol-4-yl)glycerol 3-phosphate. N-(5'-Phospho-D-1'-ribulosylformimino)-5-amino-1-(5''-phospho-D-ribosyl)-4-imidazolecarboxamide + L-Glutamine <=> D-erythro-1-(Imidazol-4-yl)glycerol 3-phosphate + 1-(5'-Phosphoribosyl)-5-amino-4-imidazolecarboxamide + L-Glutamate (R04558, EC 4.3.2.10). Catalysed by imidazole glycerol-phosphate synthase subunit HisF: Cri9333_1802; imidazole glycerol-phosphate synthase subunit HisH: Cri9333_1059.
6) D-erythro-1-(Imidazol-4-yl)glycerol 3-phosphate <=> 3-(Imidazol-4-yl)-2-oxopropyl phosphate. D-erythro-1-(Imidazol-4-yl)glycerol 3-phosphate <=> 3-(Imidazol-4-yl)-2-oxopropyl phosphate + H2O (R03457, EC 4.2.1.19). Catalysed by imidazoleglycerol-phosphate dehydratase: Cri9333_1409.
7) 3-(Imidazol-4-yl)-2-oxopropyl phosphate <=> L-Histidinol phosphate. L-Histidinol phosphate + 2-Oxoglutarate <=> 3-(Imidazol-4-yl)-2-oxopropyl phosphate + L-Glutamate (R03243, EC 2.6.1.9). Catalysed by histidinol-phosphate aminotransferase: Cri9333_0108, Cri9333_2501.
8) L-Histidinol phosphate <=> L-Histidinol. Reaction R03013. No gene is listed for this step.
9) L-Histidinol <=> L-Histidinal. L-Histidinol + NAD+ <=> L-Histidinal + NADH + H+ (R03012, EC 1.1.1.23). Catalysed by histidinol dehydrogenase: Cri9333_2686.
10) L-Histidinal <=> L-Histidine. L-Histidinal + H2O + NAD+ <=> L-Histidine + NADH + H+ (R01163, EC 1.1.1.23). Catalysed by histidinol dehydrogenase: Cri9333_2686.

[Photorespiration (module M00532, partly present)]
1) D-Ribulose 1,5-bisphosphate <=> 2-Phosphoglycolate + 3-Phospho-D-glycerate. D-Ribulose 1,5-bisphosphate + Oxygen <=> 3-Phospho-D-glycerate + 2-Phosphoglycolate (R03140, EC 4.1.1.39). Catalysed by ribulose-bisphosphate carboxylase large chain: Cri9333_4173; ribulose-bisphosphate carboxylase small chain: Cri9333_4171.
2) 2-Phosphoglycolate <=> Glycolate. 2-Phosphoglycolate + H2O <=> Glycolate + Orthophosphate (R01334, EC 3.1.3.18). Catalysed by phosphoglycolate phosphatase: Cri9333_2812, Cri9333_3312, Cri9333_3364.
3) Glycolate + Oxygen <=> Glyoxylate + Hydrogen peroxide (R00475, EC 1.1.3.15). Catalysed by glycolate dehydrogenase FAD-linked subunit: Cri9333_0104; glycolate dehydrogenase FAD-binding subunit: Cri9333_0038; glycolate dehydrogenase iron-sulfur subunit: Cri9333_0037.
4) Hydrogen peroxide => Oxygen. Reaction R00009. No gene is listed for this step.
5) From the product of step 3: Glyoxylate + L-Glutamate <=> 2-Oxoglutarate + Glycine. Glycine + 2-Oxoglutarate <=> Glyoxylate + L-Glutamate (R00372, EC 2.6.1.44). Catalysed by alanine-glyoxylate transaminase / serine-glyoxylate transaminase / serine-pyruvate transaminase: Cri9333_4496.
  Alternative to step 5: Glyoxylate <=> Glycine. L-Alanine + Glyoxylate <=> Pyruvate + Glycine (R00369, EC 2.6.1.44). Catalysed by alanine-glyoxylate transaminase / serine-glyoxylate transaminase / serine-pyruvate transaminase: Cri9333_4496.
6) Glycine <=> L-Serine. 5,10-Methylenetetrahydrofolate + Glycine + H2O <=> Tetrahydrofolate + L-Serine (R00945, EC 2.1.2.1). Catalysed by glycine hydroxymethyltransferase: Cri9333_0135.
7) L-Serine + Glyoxylate <=> Hydroxypyruvate + Glycine (R00588, EC 2.6.1.45). Catalysed by alanine-glyoxylate transaminase / serine-glyoxylate transaminase / serine-pyruvate transaminase: Cri9333_4496.
8) Hydroxypyruvate <=> D-Glycerate. Reaction R01388 or R01392. No gene is listed for this step.
9) D-Glycerate <=> 3-Phospho-D-glycerate. ATP + D-Glycerate <=> ADP + 3-Phospho-D-glycerate (R01514, EC 2.7.1.31). Catalysed by D-glycerate 3-kinase: Cri9333_3155.
10) From the product of step 7: Glycine <=> Ammonia. Reaction R01221 (Cri9333_1971, Cri9333_3573, Cri9333_1973, Cri9333_1972), as in step 4 of module M00621.

[Cobalamin biosynthesis, aerobic, uroporphyrinogen III => precorrin 2 => cobyrinate a,c-diamide (module M00925, partly present)]
1) Uroporphyrinogen III <=> Precorrin 2. Reaction R03194 (Cri9333_1621, Cri9333_4319), as in step 1 of module M00924.
2) Precorrin 2 <=> Precorrin 3A. S-Adenosyl-L-methionine + Precorrin 2 <=> S-Adenosyl-L-homocysteine + Precorrin 3A + H+ (R03948, EC 2.1.1.130). Catalysed by precorrin-2/cobalt-factor-2 C20-methyltransferase: Cri9333_3972.
3) Precorrin 3A <=> Precorrin 3B. Reaction R05217. No gene is listed for this step.
4) Precorrin 3B <=> Precorrin 4. S-Adenosyl-L-methionine + Precorrin 3B <=> S-Adenosyl-L-homocysteine + Precorrin 4 (R05180, EC 2.1.1.131). Catalysed by cobalt-precorrin 5A hydrolase / cobalt-factor III methyltransferase / precorrin-3B C17-methyltransferase: Cri9333_4214.
5) Precorrin 4 <=> Precorrin 5. S-Adenosyl-L-methionine + Precorrin 4 <=> S-Adenosyl-L-homocysteine + Precorrin 5 (R05181, EC 2.1.1.133). Catalysed by precorrin-4/cobalt-precorrin-4 C11-methyltransferase: Cri9333_4518.
6) Precorrin 5 <=> Precorrin 6X. Reaction R05219. No gene is listed for this step.
7) Precorrin 6X <=> Precorrin 6Y. Precorrin 6Y + NADP+ <=> Precorrin 6X + NADPH + H+ (R05150, EC 1.3.1.54). Catalysed by precorrin-6A/cobalt-precorrin-6A reductase: Cri9333_3793.
8) Precorrin 6Y <=> Precorrin 8X. 2 S-Adenosyl-L-methionine + Precorrin 6Y <=> 2 S-Adenosyl-L-homocysteine + Precorrin 8X + CO2 (R05149, EC 2.1.1.132). Catalysed by precorrin-6B C5,15-methyltransferase / cobalt-precorrin-6B C5,C15-methyltransferase: Cri9333_2469.
9) Precorrin 8X <=> Hydrogenobyrinate (R05177, EC 5.4.99.61). Catalysed by precorrin-8X/cobalt-precorrin-8 methylmutase: Cri9333_1753, Cri9333_2468.
10) Hydrogenobyrinate <=> Hydrogenobyrinate a,c diamide. Hydrogenobyrinate + 2 L-Glutamine + 2 ATP + 2 H2O <=> Hydrogenobyrinate a,c diamide + 2 Orthophosphate + 2 L-Glutamate + 2 ADP (R05224, EC 6.3.5.9). Catalysed by cobyrinic acid a,c-diamide synthase: Cri9333_3603.
11) Hydrogenobyrinate a,c diamide <=> Cob(II)yrinate a,c diamide. Hydrogenobyrinate a,c diamide + Cobalt ion + ATP + H2O <=> Cob(II)yrinate a,c diamide + Orthophosphate + ADP + H+ (R05227, EC 6.6.1.2). Catalysed by cobaltochelatase CobN: Cri9333_3657.

[Riboflavin biosynthesis, plants and bacteria, GTP => riboflavin/FMN/FAD (module M00125, partly present)]
1) GTP <=> 2,5-Diamino-6-(5-phospho-D-ribosylamino)pyrimidin-4(3H)-one. GTP + 4 H2O <=> Formate + 2,5-Diamino-6-(5-phospho-D-ribosylamino)pyrimidin-4(3H)-one + 2 Orthophosphate (R00425, EC 3.5.4.25). Catalysed by 3,4-dihydroxy 2-butanone 4-phosphate synthase / GTP cyclohydrolase II: Cri9333_2056.
2) 2,5-Diamino-6-(5-phospho-D-ribosylamino)pyrimidin-4(3H)-one <=> 5-Amino-6-(5'-phosphoribosylamino)uracil. 2,5-Diamino-6-(5-phospho-D-ribosylamino)pyrimidin-4(3H)-one + H2O <=> 5-Amino-6-(5'-phosphoribosylamino)uracil + Ammonia (R03459, EC 3.5.4.26). Catalysed by diaminohydroxyphosphoribosylaminopyrimidine deaminase / 5-amino-6-(5-phosphoribosylamino)uracil reductase: Cri9333_3311.
3) 5-Amino-6-(5'-phosphoribosylamino)uracil <=> 5-Amino-6-(5'-phospho-D-ribitylamino)uracil. 5-Amino-6-(5'-phospho-D-ribitylamino)uracil + NADP+ <=> 5-Amino-6-(5'-phosphoribosylamino)uracil + NADPH + H+ (R03458, EC 1.1.1.193). Catalysed by diaminohydroxyphosphoribosylaminopyrimidine deaminase / 5-amino-6-(5-phosphoribosylamino)uracil reductase: Cri9333_3311.
4) 5-Amino-6-(5'-phospho-D-ribitylamino)uracil <=> 5-Amino-6-(1-D-ribitylamino)uracil. Reaction R07280. No gene is listed for this step.
5) New starting compound: D-Ribulose 5-phosphate <=> L-3,4-Dihydroxybutan-2-one 4-phosphate. D-Ribulose 5-phosphate <=> L-3,4-Dihydroxybutan-2-one 4-phosphate + Formate (R07281, EC 4.1.99.12). Catalysed by 3,4-dihydroxy 2-butanone 4-phosphate synthase / GTP cyclohydrolase II: Cri9333_2056.
6) 5-Amino-6-(1-D-ribitylamino)uracil + L-3,4-Dihydroxybutan-2-one 4-phosphate <=> 6,7-Dimethyl-8-(D-ribityl)lumazine. 5-Amino-6-(1-D-ribitylamino)uracil + L-3,4-Dihydroxybutan-2-one 4-phosphate <=> 6,7-Dimethyl-8-(D-ribityl)lumazine + 2 H2O + Orthophosphate (R04457, EC 2.5.1.78). Catalysed by 6,7-dimethyl-8-ribityllumazine synthase: Cri9333_1846.
7) 6,7-Dimethyl-8-(D-ribityl)lumazine <=> Riboflavin. 2 6,7-Dimethyl-8-(D-ribityl)lumazine <=> Riboflavin + 5-Amino-6-(1-D-ribitylamino)uracil (R00066, EC 2.5.1.9). Catalysed by riboflavin synthase: Cri9333_0909.
8) Riboflavin <=> FMN. ATP + Riboflavin <=> ADP + FMN (R00549, EC 2.7.1.26). Catalysed by riboflavin kinase / FMN adenylyltransferase: Cri9333_2566.
9) FMN <=> FAD. ATP + FMN <=> Diphosphate + FAD (R00161, EC 2.7.7.2). Catalysed by riboflavin kinase / FMN adenylyltransferase: Cri9333_2566.

[Cobalamin biosynthesis, cobyrinate a,c-diamide => cobalamin (module M00122, partly present)]
1) Cob(II)yrinate a,c diamide <=> Adenosyl cobyrinate a,c diamide. 2 ATP + 2 Cob(II)yrinate a,c diamide + [Reduced NADPH---hemoprotein reductase] <=> 2 Triphosphate + 2 Adenosyl cobyrinate a,c diamide + [Oxidized NADPH---hemoprotein reductase] (R12184, EC 2.5.1.17). Catalysed by cob(I)alamin adenosyltransferase: Cri9333_4636; cob(I)alamin adenosyltransferase: Cri9333_2514, Cri9333_3889.
2) Adenosyl cobyrinate a,c diamide <=> Adenosyl cobyrinate hexaamide. Adenosyl cobyrinate a,c diamide + 4 L-Glutamine + 4 ATP + 4 H2O <=> Adenosyl cobyrinate hexaamide + 4 L-Glutamate + 4 Orthophosphate + 4 ADP (R05225, EC 6.3.5.10). Catalysed by adenosylcobyric acid synthase: Cri9333_4048.
3) Adenosyl cobyrinate hexaamide <=> Adenosyl cobinamide. ATP + Adenosyl cobyrinate hexaamide + (R)-1-Aminopropan-2-ol <=> ADP + Orthophosphate + Adenosyl cobinamide (R07302, EC 6.3.1.10). Catalysed by adenosylcobinamide-phosphate synthase: Cri9333_3591.
4) Adenosyl cobinamide <=> Adenosyl cobinamide phosphate. Adenosyl cobinamide + ATP <=> Adenosyl cobinamide phosphate + ADP (R05221, EC 2.7.1.156). Catalysed by adenosylcobinamide kinase / adenosylcobinamide-phosphate guanylyltransferase: Cri9333_3920. Alternatively: Adenosyl cobinamide + GTP <=> Adenosyl cobinamide phosphate + GDP (R06558, EC 2.7.1.156). Catalysed by adenosylcobinamide kinase / adenosylcobinamide-phosphate guanylyltransferase: Cri9333_3920.
  Alternative to steps 3-4: Adenosyl cobyrinate hexaamide <=> Adenosyl cobinamide phosphate. Adenosyl cobyrinate hexaamide + D-1-Aminopropan-2-ol O-phosphate + ATP <=> Adenosyl cobinamide phosphate + ADP + Orthophosphate (R06529, EC 6.3.1.10). Catalysed by adenosylcobinamide-phosphate synthase: Cri9333_3591.
5) Adenosyl cobinamide phosphate <=> Adenosine-GDP-cobinamide. Adenosyl cobinamide phosphate + GTP <=> Adenosine-GDP-cobinamide + Diphosphate (R05222, EC 2.7.7.62). Catalysed by adenosylcobinamide kinase / adenosylcobinamide-phosphate guanylyltransferase: Cri9333_3920.
6) New starting compound: Dimethylbenzimidazole <=> N1-(5-Phospho-alpha-D-ribosyl)-5,6-dimethylbenzimidazole. Reaction R04148. No gene is listed for this step.
7) N1-(5-Phospho-alpha-D-ribosyl)-5,6-dimethylbenzimidazole <=> alpha-Ribazole. Reaction R04594. No gene is listed for this step.
8) Adenosine-GDP-cobinamide + alpha-Ribazole <=> Cobamide coenzyme. Cobamide coenzyme + GMP <=> Adenosine-GDP-cobinamide + alpha-Ribazole (R05223, EC 2.7.8.26). Catalysed by adenosylcobinamide-GDP ribazoletransferase: Cri9333_2036.

[Pimeloyl-ACP biosynthesis, BioC-BioH pathway, malonyl-ACP => pimeloyl-ACP (module M00572, partly present)]
1) Malonyl-[acyl-carrier protein] <=> Malonyl-[acp] methyl ester. Reaction R09543. No gene is listed for this step.
2) Malonyl-[acp] methyl ester <=> 3-Ketoglutaryl-[acp] methyl ester. Malonyl-[acp] methyl ester + Malonyl-[acyl-carrier protein] <=> 3-Ketoglutaryl-[acp] methyl ester + CO2 + Acyl-carrier protein (R10115, EC 2.3.1.179). Catalysed by 3-oxoacyl-[acyl-carrier-protein] synthase II: Cri9333_1397, Cri9333_1767.
3) 3-Ketoglutaryl-[acp] methyl ester <=> 3-Hydroxyglutaryl-[acp] methyl ester. 3-Ketoglutaryl-[acp] methyl ester + NADPH + H+ <=> 3-Hydroxyglutaryl-[acp] methyl ester + NADP+ (R10116, EC 1.1.1.100). Catalysed by 3-oxoacyl-[acyl-carrier protein] reductase: Cri9333_0941.
4) 3-Hydroxyglutaryl-[acp] methyl ester <=> Enoylglutaryl-[acp] methyl ester. 3-Hydroxyglutaryl-[acp] methyl ester <=> Enoylglutaryl-[acp] methyl ester + H2O (R10117, EC 4.2.1.59). Catalysed by 3-hydroxyacyl-[acyl-carrier-protein] dehydratase: Cri9333_1170.
5) Enoylglutaryl-[acp] methyl ester <=> Glutaryl-[acp] methyl ester. Enoylglutaryl-[acp] methyl ester + NADPH + H+ <=> Glutaryl-[acp] methyl ester + NADP+ (R10118, EC 1.3.1.10). Catalysed by enoyl-[acyl-carrier protein] reductase I: Cri9333_1408.
6) Glutaryl-[acp] methyl ester <=> 3-Ketopimeloyl-[acp] methyl ester. Glutaryl-[acp] methyl ester + Malonyl-[acyl-carrier protein] <=> 3-Ketopimeloyl-[acp] methyl ester + CO2 + Acyl-carrier protein (R10119, EC 2.3.1.179). Catalysed by 3-oxoacyl-[acyl-carrier-protein] synthase II: Cri9333_1397, Cri9333_1767.
7) 3-Ketopimeloyl-[acp] methyl ester <=> 3-Hydroxypimeloyl-[acp] methyl ester. 3-Ketopimeloyl-[acp] methyl ester + NADPH + H+ <=> 3-Hydroxypimeloyl-[acp] methyl ester + NADP+ (R10120, EC 1.1.1.100). Catalysed by 3-oxoacyl-[acyl-carrier protein] reductase: Cri9333_0941.
8) 3-Hydroxypimeloyl-[acp] methyl ester <=> Enoylpimeloyl-[acp] methyl ester. 3-Hydroxypimeloyl-[acp] methyl ester <=> Enoylpimeloyl-[acp] methyl ester + H2O (R10121, EC 4.2.1.59). Catalysed by 3-hydroxyacyl-[acyl-carrier-protein] dehydratase: Cri9333_1170.
9) Enoylpimeloyl-[acp] methyl ester <=> Pimeloyl-[acyl-carrier protein] methyl ester. Enoylpimeloyl-[acp] methyl ester + NADPH + H+ <=> Pimeloyl-[acyl-carrier protein] methyl ester + NADP+ (R10122, EC 1.3.1.10). Catalysed by enoyl-[acyl-carrier protein] reductase I: Cri9333_1408.
10) Pimeloyl-[acyl-carrier protein] methyl ester <=> Pimeloyl-[acyl-carrier protein]. Reaction R09725. No gene is listed for this step.

[Heme biosynthesis, bacteria, glutamyl-tRNA => coproporphyrin III => heme (module M00926, partly present)]
1) L-Glutamyl-tRNA(Glu) <=> (S)-4-Amino-5-oxopentanoate. Reaction R04109 (Cri9333_2110), as in step 2 of module M00121.
2) (S)-4-Amino-5-oxopentanoate <=> 5-Aminolevulinate. Reaction R02272 (Cri9333_2101), as in step 3 of module M00121.
3) 5-Aminolevulinate <=> Porphobilinogen. Reaction R00036 (Cri9333_2440), as in step 4 of module M00121.
4) Porphobilinogen <=> Hydroxymethylbilane. Reaction R00084 (Cri9333_3049), as in step 5 of module M00121.
5) Hydroxymethylbilane <=> Uroporphyrinogen III. Reaction R03165 (Cri9333_1623), as in step 6 of module M00121.
6) Uroporphyrinogen III <=> Coproporphyrinogen III. Reaction R03197 (Cri9333_2529), as in step 7 of module M00121.
7) Coproporphyrinogen III <=> Coproporphyrin III. Coproporphyrinogen III + 3 Oxygen <=> Coproporphyrin III + 3 Hydrogen peroxide (R04178, EC 1.3.3.15). Catalysed by protoporphyrinogen/coproporphyrinogen III oxidase: Cri9333_1210.
8) Coproporphyrin III <=> Fe-coproporphyrin III. Fe-coproporphyrin III + 2 H+ <=> Coproporphyrin III + Fe2+ (R11329, EC 4.99.1.9). Catalysed by protoporphyrin/coproporphyrin ferrochelatase: Cri9333_0194, Cri9333_2941.
9) Fe-coproporphyrin III <=> Heme. Reaction R11522. No gene is listed for this step.

[Methionine biosynthesis, aspartate => homoserine => methionine (module M00017, partly present)]
1) L-Aspartate <=> 4-Phospho-L-aspartate. Reaction R00480 (Cri9333_1096), as in step 1 of module M00527.
2) 4-Phospho-L-aspartate <=> L-Aspartate 4-semialdehyde. Reaction R02291 (Cri9333_3952), as in step 2 of module M00527.
3) L-Aspartate 4-semialdehyde <=> L-Homoserine. Reaction R01773 (Cri9333_3052), as in step 3 of module M00018. Alternatively: Reaction R01775 (Cri9333_3052), as in step 3 of module M00018.
4) L-Homoserine <=> O-Succinyl-L-homoserine. Reaction R01777. No gene is listed for this step.
5) O-Succinyl-L-homoserine <=> L-Cystathionine. O-Succinyl-L-homoserine + L-Cysteine <=> L-Cystathionine + Succinate (R03260, EC 2.5.1.48). Catalysed by cystathionine gamma-synthase: Cri9333_3849.
6) From the product of step 3: L-Homoserine <=> O-Phospho-L-homoserine. Reaction R01771 (Cri9333_1469), as in step 4 of module M00018.
7) O-Phospho-L-homoserine <=> L-Cystathionine. Reaction R13363. No gene is listed for this step.
8) L-Cystathionine <=> L-Homocysteine. Reaction R01286. No gene is listed for this step.
9) L-Homocysteine <=> L-Methionine. 5-Methyltetrahydrofolate + L-Homocysteine <=> Tetrahydrofolate + L-Methionine (R00946, EC 2.1.1.13). Catalysed by 5-methyltetrahydrofolate--homocysteine methyltransferase: Cri9333_0042.

[Shikimate pathway, phosphoenolpyruvate + erythrose-4P => chorismate (module M00022, partly present)]
1) Phosphoenolpyruvate + D-Erythrose 4-phosphate <=> 2-Dehydro-3-deoxy-D-arabino-heptonate 7-phosphate. Phosphoenolpyruvate + D-Erythrose 4-phosphate + H2O <=> 2-Dehydro-3-deoxy-D-arabino-heptonate 7-phosphate + Orthophosphate (R01826, EC 2.5.1.54). Catalysed by 3-deoxy-7-phosphoheptulonate synthase: Cri9333_0098.
2) 2-Dehydro-3-deoxy-D-arabino-heptonate 7-phosphate <=> 3-Dehydroquinate. 2-Dehydro-3-deoxy-D-arabino-heptonate 7-phosphate <=> 3-Dehydroquinate + Orthophosphate (R03083, EC 4.2.3.4). Catalysed by 3-dehydroquinate synthase: Cri9333_1050.
3) 3-Dehydroquinate <=> 3-Dehydroshikimate. 3-Dehydroquinate <=> 3-Dehydroshikimate + H2O (R03084, EC 4.2.1.10). Catalysed by 3-dehydroquinate dehydratase II: Cri9333_0132.
4) 3-Dehydroshikimate <=> Shikimate. Reaction R02413. No gene is listed for this step.
5) Shikimate <=> Shikimate 3-phosphate. ATP + Shikimate <=> ADP + Shikimate 3-phosphate (R02412, EC 2.7.1.71). Catalysed by shikimate kinase: Cri9333_2836.
6) Shikimate 3-phosphate <=> 5-O-(1-Carboxyvinyl)-3-phosphoshikimate. Phosphoenolpyruvate + Shikimate 3-phosphate <=> Orthophosphate + 5-O-(1-Carboxyvinyl)-3-phosphoshikimate (R03460, EC 2.5.1.19). Catalysed by 3-phosphoshikimate 1-carboxyvinyltransferase: Cri9333_3929.
7) 5-O-(1-Carboxyvinyl)-3-phosphoshikimate <=> Chorismate. 5-O-(1-Carboxyvinyl)-3-phosphoshikimate <=> Chorismate + Orthophosphate (R01714, EC 4.2.3.5). Catalysed by chorismate synthase: Cri9333_1918.

[De novo pyrimidine biosynthesis, glutamine (+ PRPP) => UMP (module M00051, partly present)]
1) L-Glutamine <=> Carbamoyl phosphate. Reaction R00575 (Cri9333_4554, Cri9333_3133), as in step 2 of module M00978.
2) Carbamoyl phosphate <=> N-Carbamoyl-L-aspartate. Carbamoyl phosphate + L-Aspartate <=> Orthophosphate + N-Carbamoyl-L-aspartate (R01397, EC 2.1.3.2). Catalysed by aspartate carbamoyltransferase catalytic subunit: Cri9333_1033.
3) N-Carbamoyl-L-aspartate <=> (S)-Dihydroorotate. (S)-Dihydroorotate + H2O <=> N-Carbamoyl-L-aspartate (R01993, EC 3.5.2.3). Catalysed by dihydroorotase: Cri9333_0738, Cri9333_2195.
4) (S)-Dihydroorotate <=> Orotate. (S)-Dihydroorotate + Quinone <=> Orotate + Hydroquinone (R01868, EC 1.3.5.2). Catalysed by dihydroorotate dehydrogenase: Cri9333_2525.
5) Orotate + 5-Phospho-alpha-D-ribose 1-diphosphate <=> Orotidine 5'-phosphate. Orotidine 5'-phosphate + Diphosphate <=> Orotate + 5-Phospho-alpha-D-ribose 1-diphosphate (R01870, EC 2.4.2.10). Catalysed by orotate phosphoribosyltransferase: Cri9333_4434; uridine monophosphate synthetase: Cri9333_1665.
6) Orotidine 5'-phosphate <=> UMP. Orotidine 5'-phosphate <=> UMP + CO2 (R00965, EC 4.1.1.23). Catalysed by orotidine-5'-phosphate decarboxylase: Cri9333_0864; uridine monophosphate synthetase: Cri9333_1665.

[Thiamine biosynthesis, prokaryotes, AIR (+ DXP/glycine) => TMP/TPP (module M00895, partly present)]
1) Sulfur-carrier protein <=> Adenylyl-[sulfur-carrier protein]. Reaction R07459. No gene is listed for this step.
2) Adenylyl-[sulfur-carrier protein] <=> Thiocarboxy-[sulfur-carrier protein]. Reaction R07461. No gene is listed for this step.
3) New starting compound: Glycine <=> Iminoglycine. Glycine + Oxygen <=> Iminoglycine + Hydrogen peroxide (R07463, EC 1.4.3.19). Catalysed by glycine oxidase: Cri9333_0970.
4) 1-Deoxy-D-xylulose 5-phosphate + Iminoglycine + Thiocarboxy-[sulfur-carrier protein] <=> 2-[(2R,5Z)-2-Carboxy-4-methylthiazol-5(2H)-ylidene]ethyl phosphate. 1-Deoxy-D-xylulose 5-phosphate + Iminoglycine + Thiocarboxy-[sulfur-carrier protein] <=> 2-[(2R,5Z)-2-Carboxy-4-methylthiazol-5(2H)-ylidene]ethyl phosphate + Sulfur-carrier protein + 2 H2O (R10247, EC 2.8.1.10). Catalysed by thiazole synthase: Cri9333_0972.
5) 2-[(2R,5Z)-2-Carboxy-4-methylthiazol-5(2H)-ylidene]ethyl phosphate <=> 2-(2-Carboxy-4-methylthiazol-5-yl)ethyl phosphate. Reaction R09977. No gene is listed for this step.
6) New starting compound: Aminoimidazole ribotide <=> 4-Amino-2-methyl-5-(phosphooxymethyl)pyrimidine. Aminoimidazole ribotide + S-Adenosyl-L-methionine <=> 4-Amino-2-methyl-5-(phosphooxymethyl)pyrimidine + 5'-Deoxyadenosine + L-Methionine + Formate + CO (R03472, EC 4.1.99.17). Catalysed by phosphomethylpyrimidine synthase: Cri9333_4441.
